Cardiolipin Biosynthesis CL(i-13:0/a-17:0/a-21:0/i-14:0)[rac] (SMP0368239)

Organism: Homo sapiens
Category: Metabolite Pathway / Metabolic

Description:
Cardiolipin (CL) is an important component of the inner mitochondrial membrane where it constitutes about 20% of the total lipid composition. It is essential for the optimal function of numerous enzymes that are involved in mitochondrial energy metabolism (Wikipedia). Cardiolipin biosynthesis occurs mainly in the mitochondria, but there also exists an alternative synthesis route for CDP-diacylglycerol that takes place in the endoplasmic reticulum. This second route may supplement this pathway. All membrane-localized enzymes are coloured dark green in the image. First, dihydroxyacetone phosphate (or glycerone phosphate) from glycolysis is used by the cytosolic enzyme glycerol-3-phosphate dehydrogenase [NAD(+)] to synthesize sn-glycerol 3-phosphate. Second, the mitochondrial outer membrane enzyme glycerol-3-phosphate acyltransferase esterifies an acyl-group to the sn-1 position of sn-glycerol 3-phosphate to form 1-acyl-sn-glycerol 3-phosphate (lysophosphatidic acid or LPA). Third, the enzyme 1-acyl-sn-glycerol-3-phosphate acyltransferase converts LPA into phosphatidic acid (PA or 1,2-diacyl-sn-glycerol 3-phosphate) by esterifying an acyl-group to the sn-2 position of the glycerol backbone. PA is then transferred to the inner mitochondrial membrane to continue cardiolipin synthesis. Fourth, magnesium-dependent phosphatidate cytidylyltransferase catalyzes the conversion of PA into CDP-diacylglycerol. Fifth, CDP-diacylglycerol--glycerol-3-phosphate 3-phosphatidyltransferase synthesizes phosphatidylglycerophosphate (PGP). Sixth, phosphatidylglycerophosphatase and protein-tyrosine phosphatase dephosphorylates PGP to form phosphatidylglycerol (PG). Last, cardiolipin synthase catalyzes the synthesis of cardiolipin by transferring a phosphatidyl group from a second CDP-diacylglycerol to PG. It requires a divalent metal cation cofactor.

Reactions among these elements:
1. Dihydroxyacetone phosphate + NADH => Glycerol 3-phosphate + NAD; catalysed by Glycerol-3-phosphate dehydrogenase [NAD(+)], cytoplasmic (GPD1)
2. Isotridecanoyl-CoA + Glycerol 3-phosphate => Coenzyme A + LysoPA(i-13:0/0:0); catalysed by Glycerol-3-phosphate acyltransferase (GPAM)
3. LysoPA(i-13:0/0:0) + Anteisoheptadecanoyl-CoA => PA(i-13:0/a-17:0) + Coenzyme A; catalysed by 1-Acyl-sn-glycerol-3-phosphate acyltransferase epsilon (AGPAT5)
4. Cytidine triphosphate + PA(i-13:0/a-17:0) => Pyrophosphate + CDP-DG(i-13:0/a-17:0); catalysed by Phosphatidate cytidylyltransferase 2 (CDS2)
5. CDP-DG(i-13:0/a-17:0) + Glycerol 3-phosphate => PGP(i-13:0/a-17:0) + Cytidine monophosphate; catalysed by CDP-diacylglycerol--glycerol-3-phosphate 3-phosphatidyltransferase, mitochondrial (PGS1)

Proteins:
Glycerol-3-phosphate dehydrogenase [NAD(+)], cytoplasmic (GPD1, P21695); 1-Acyl-sn-glycerol-3-phosphate acyltransferase epsilon (AGPAT5, Q9NUQ2); Phosphatidate cytidylyltransferase 2 (CDS2, O95674); CDP-diacylglycerol--glycerol-3-phosphate 3-phosphatidyltransferase, mitochondrial (PGS1, Q32NB8); Phosphatidylglycerophosphatase and protein-tyrosine phosphatase 1 (PTPMT1, Q8WUK0); Cardiolipin synthase (CRLS1, Q9UJA2); Glycerol-3-phosphate acyltransferase

Genes in the diagram:
GPAM

Metabolites:
Anteisoheptadecanoyl-CoA; CDP-DG(a-21:0/i-14:0); CDP-DG(i-13:0/a-17:0); Coenzyme A; Cytidine monophosphate; Cytidine triphosphate; Dihydroxyacetone phosphate; Glycerol 3-phosphate; Hydrogen Ion; Isotridecanoyl-CoA; LysoPA(i-13:0/0:0); NAD; NADH; PA(i-13:0/a-17:0); PG(16:0/16:0); PGP(i-13:0/a-17:0); Phosphate; Pyrophosphate; Water

References:
PMID 16678169, PMID 21173190, PMID 22409430, PMID 16460752, PMID 24549054, PMID 7772607, PMID 14702039, PMID 17974005